Riboflavin metabolism in Neisseria sicca
Subsystem of 490.6 (emmamglass/PATHGENN), a genome-scale metabolic model of Neisseria sicca. It holds 10 reactions and 8 genes.
The model file names no subsystems; reactions are grouped by the subsystem or pathway that their identifiers have in BiGG, VMH, KEGG or MetaCyc, so a group may be only a fragment of its pathway.
The model names genes by KEGG entries, such as nsi:A6J88_11785. These are probably homologs, not this organism's own genes.

1. 3,4-Dihydroxy-2-butanone 4-phosphate synthase (rxn32814_c), EC 4.1.99.12
   D-Ribulose5-phosphate => 3-4-dihydroxy-2-butanone4-phosphate + Formate + H+  (cytosol)
   Genes: nsi:A6J88_11785

2. 5-amino-6-(D-ribitylamino)uracil butanedionetransferase (rxn32021_c), EC 2.5.1.78
   4--1-D-Ribitylamino-5-aminouracil + 3-4-dihydroxy-2-butanone4-phosphate => 6-7-Dimethyl-8--1-D-ribityllumazine + 2 H2O + Phosphate + H+  (cytosol)
   Genes: nsi:A6J88_06700

3. 6,7-Dimethyl-8-(1-D-ribityl)lumazine:6,7-dimethyl-8-(1-D-ribityl) (rxn32591_c), EC 2.5.1.9
   H+ + 2 6-7-Dimethyl-8--1-D-ribityllumazine => Riboflavin + 4--1-D-Ribitylamino-5-aminouracil  (cytosol)
   Genes: nsi:A6J88_09460

4. ATP:riboflavin 5'-phosphotransferase (rxn32424_c), EC 2.7.1.26
   ATP + Riboflavin <=> ADP + FMN  (cytosol)
   Genes: nsi:A6J88_05745 or sbr:SY1_23010

5. ATP:FMN adenylyltransferase (rxn33129_c), EC 2.7.7.2
   ATP + FMN => PPi + FAD  (cytosol)
   Genes: nsi:A6J88_05745 or sbr:SY1_23010

6. Fmn Hydrolase (rxn38689_c), EC 3.1.3.-, 3.1.3.102, 3.1.3.2
   H2O + FMN => Phosphate + H+ + Riboflavin  (cytosol)
   Genes: lor:AYI71_09865

7. GTP 7,8-8,9-dihydrolase (diphosphate-forming) (rxn32287_c), EC 3.5.4.25
   3 H2O + GTP => 2,5-Diamino-6-(5'-phosphoribosylamino)-4-pyrimidineone + PPi + Formate + 3 H+  (cytosol)
   Genes: nsi:A6J88_11785 or nsi:A6J88_07530

8. 2,5-Diamino-6-hydroxy-4-(5-phosphoribosylamino)-pyrimidine 2-aminohydrolase (rxn32932_c), EC 3.5.4.26
   H2O + H+ + 2,5-Diamino-6-(5'-phosphoribosylamino)-4-pyrimidineone => 5-Amino-6--5-phosphoribosylaminouracil + NH3  (cytosol)
   Genes: nsi:A6J88_05880

9. 5-Amino-6-(5-Phosphoribitylamino)Uracil:Nadp+ 1'-Oxidoreductase (rxn33143_c), EC 1.1.1.193
   5-Amino-6--5-phosphoribitylaminouracil + NADP <=> NADPH + H+ + 5-Amino-6--5-phosphoribosylaminouracil  (cytosol)
   Genes: nsi:A6J88_05880

10. 5-amino-6-(5-phosphoribitylamino)uracil phosphatase (rxn31834_c), EC 3.1.3.-, 3.1.3.104
   H2O + 5-Amino-6--5-phosphoribitylaminouracil => Phosphate + 4--1-D-Ribitylamino-5-aminouracil  (cytosol)
   Genes: lor:AYI71_09865